Organism: Bos taurus
Category: Metabolite Pathway / Metabolic
Propagated by homology from SMP0033694

Summary
A triglyceride (TG, triacylglycerol, TAG, or triacylglyceride) is an ester derived from glycerol and three fatty acids. Triglycerides are the main constituents of body fat in humans and other animals, as well as vegetable fat. They are also present in the blood to enable the bidirectional transference of adipose fat and blood glucose from the liver, and are a major component of human skin oils (Wikipedia). De novo biosynthesis of triglycerides is also known as the phosphatidic acid pathway, and it is mainly associated with the liver and adipose tissue. All membrane-localized enzymes are coloured dark green in the image. First, dihydroxyacetone phosphate (or glycerone phosphate) from glycolysis is used by the cytosolic enzyme glycerol-3-phosphate dehydrogenase [NAD(+)] to synthesize sn-glycerol 3-phosphate. Second, the mitochondrial outer membrane enzyme glycerol-3-phosphate acyltransferase esterifies an acyl-group to the sn-1 position of sn-glycerol 3-phosphate to form 1-acyl-sn-glycerol 3-phosphate (lysophosphatidic acid or LPA). The next three steps are localized to the endoplasmic reticulum membrane. The enzyme 1-acyl-sn-glycerol-3-phosphate acyltransferase converts LPA into phosphatidic acid (1,2-diacyl-sn-glycerol 3-phosphate) by esterifying an acyl-group to the sn-2 position of the glycerol backbone. Next, magnesium-dependent phosphatidate phosphatase catalyzes the conversion of phosphatidic acid into diacylglycerol. Last, the enzyme diacylglycerol O-acyltransferase synthesizes triacylglycerol from diacylglycerol and a fatty acyl-CoA.

Reactions
1. NADH + Dihydroxyacetone phosphate + Hydrogen Ion => NAD + Glycerol 3-phosphate; catalysed by Glycerol-3-phosphate dehydrogenase [NAD(+)], cytoplasmic (GPD1)
2. Eicosanoyl-CoA + Glycerol 3-phosphate => Coenzyme A + LPA(20:0/0:0); catalysed by Dihydroxyacetone phosphate acyltransferase (GNPAT)
3. Transport: LPA(20:0/0:0) [Mitochondrial Outer Membrane] => LPA(20:0/0:0) [Endoplasmic Reticulum Membrane]
4. LPA(20:0/0:0) + Palmityl-CoA => Coenzyme A + PA(20:0/16:0); catalysed by 1-acyl-sn-glycerol-3-phosphate acyltransferase alpha (AGPAT1)
5. Water + PA(20:0/16:0) => DG(20:0/16:0/0:0) + Phosphate; catalysed by Lipin 1 (LPIN1)
6. DG(20:0/16:0/0:0) + Anteisopentadecanoyl-CoA => TG(20:0/16:0/a-15:0) + Coenzyme A; catalysed by Diacylglycerol O-acyltransferase 1 (DGAT1)

Linked pathways
Glycolysis via Dihydroxyacetone phosphate

Proteins
Glycerol-3-phosphate dehydrogenase [NAD(+)], cytoplasmic (GPD1, Q5EA88); Dihydroxyacetone phosphate acyltransferase (GNPAT, A4IF87); Lipin 1 (LPIN1, E1BPE8); Diacylglycerol O-acyltransferase 1 (DGAT1, Q8MK44); 1-acyl-sn-glycerol-3-phosphate acyltransferase alpha (AGPAT1, Q95JH2)

Metabolites
Anteisopentadecanoyl-CoA; Coenzyme A; DG(20:0/16:0/0:0); Dihydroxyacetone phosphate; Eicosanoyl-CoA; Glycerol 3-phosphate; Hydrogen Ion; LPA(20:0/0:0); NAD; NADH; PA(20:0/16:0); Palmityl-CoA; Phosphate; TG(20:0/16:0/a-15:0); Water

References
PMID 8944226, PMID 16305752, PMID 11860120, PMID 19393038, PMID 11827942, PMID 12077321

Pathway: De Novo Triacylglycerol Biosynthesis TG(20:0/16:0/a-15:0) (SMP0109154, PW110197)